Fatty acid elongation in Intestinimonas butyriciproducens
Subsystem of 1297617.0 (lanl/friendlyNets), a genome-scale metabolic model of Intestinimonas butyriciproducens. It holds 13 reactions and 18 genes.
The model file names no subsystems; reactions are grouped by the subsystem or pathway that their identifiers have in BiGG, VMH, KEGG or MetaCyc, so a group may be only a fragment of its pathway.

- Hexanoyl-CoA + Acetyl-CoA ⇌ 3-Oxooctanoyl-CoA + CoA in the cytosol. Hexanoyl-CoA:acetyl-CoA C-acyltransferase (EC 2.3.1.16), encoded by SRB521_RS13925 [WP_033117577.1] or SRB521_RS03160 [WP_033118749.1] or SRB521_RS15655 [WP_116722538.1] or SRB521_RS04125 [WP_075704359.1] or SRB521_RS03215 [WP_033118372.1].
- (S)-Hydroxydecanoyl-CoA ⇌ (2E)-Decenoyl-CoA + H2O in the cytosol. (S)-Hydroxydecanoyl-CoA hydro-lyase (EC 4.2.1.17, 4.2.1.74), encoded by SRB521_RS13450 [WP_116722394.1] or SRB521_RS04095 [WP_116722246.1] or SRB521_RS03190 [WP_033118376.1] or SRB521_RS04090 [WP_116722245.1] or SRB521_RS09545 [WP_033116839.1] or SRB521_RS12490 [WP_033117385.1] or SRB521_RS12445 [WP_058118253.1] or SRB521_RS01755 [WP_116721502.1] or SRB521_RS11310 [WP_075703487.1].
- (S)-3-Hydroxydodecanoyl-CoA ⇌ H2O + (2E)-Dodecenoyl-CoA in the cytosol. (S)-3-Hydroxydodecanoyl-CoA hydro-lyase (EC 4.2.1.17, 4.2.1.74), encoded by SRB521_RS13450 [WP_116722394.1] or SRB521_RS04095 [WP_116722246.1] or SRB521_RS03190 [WP_033118376.1] or SRB521_RS04090 [WP_116722245.1] or SRB521_RS09545 [WP_033116839.1] or SRB521_RS12490 [WP_033117385.1] or SRB521_RS12445 [WP_058118253.1] or SRB521_RS01755 [WP_116721502.1] or SRB521_RS11310 [WP_075703487.1].
- (S)-3-Hydroxyhexadecanoyl-CoA ⇌ (2E)-Hexadecenoyl-CoA + H2O in the cytosol. (S)-3-Hydroxyhexadecanoyl-CoA hydro-lyase (EC 4.2.1.17, 4.2.1.74), encoded by SRB521_RS13450 [WP_116722394.1] or SRB521_RS04095 [WP_116722246.1] or SRB521_RS03190 [WP_033118376.1] or SRB521_RS04090 [WP_116722245.1] or SRB521_RS09545 [WP_033116839.1] or SRB521_RS12490 [WP_033117385.1] or SRB521_RS12445 [WP_058118253.1] or SRB521_RS01755 [WP_116721502.1] or SRB521_RS11310 [WP_075703487.1].
- Acetyl-CoA + Octanoyl-CoA ⇌ 3-Oxodecanoyl-CoA + CoA in the cytosol. Octanoyl-CoA:acetyl-CoA C-acyltransferase (EC 2.3.1.16), encoded by SRB521_RS13925 [WP_033117577.1] or SRB521_RS03160 [WP_033118749.1] or SRB521_RS15655 [WP_116722538.1] or SRB521_RS04125 [WP_075704359.1] or SRB521_RS03215 [WP_033118372.1] or SRB521_RS13925 [WP_033117577.1] or SRB521_RS03160 [WP_033118749.1] or SRB521_RS15655 [WP_116722538.1] or SRB521_RS04125 [WP_075704359.1].
- Myristoyl-CoA + Acetyl-CoA ⇌ 3-Oxopalmitoyl-CoA + CoA in the cytosol. myristoyl-CoA:acetylCoA C-myristoyltransferase (EC 2.3.1.155, 2.3.1.16), encoded by SRB521_RS13925 [WP_033117577.1] or SRB521_RS03160 [WP_033118749.1] or SRB521_RS15655 [WP_116722538.1] or SRB521_RS04125 [WP_075704359.1] or SRB521_RS03215 [WP_033118372.1].
- (S)-Hydroxyoctanoyl-CoA ⇌ H2O + (2E)-Octenoyl-CoA in the cytosol. (S)-Hydroxyoctanoyl-CoA hydro-lyase (EC 4.2.1.17, 4.2.1.74), encoded by SRB521_RS13450 [WP_116722394.1] or SRB521_RS04095 [WP_116722246.1] or SRB521_RS03190 [WP_033118376.1] or SRB521_RS04090 [WP_116722245.1] or SRB521_RS09545 [WP_033116839.1] or SRB521_RS12490 [WP_033117385.1] or SRB521_RS12445 [WP_058118253.1] or SRB521_RS01755 [WP_116721502.1] or SRB521_RS11310 [WP_075703487.1].
- Acetyl-CoA + Decanoyl-CoA ⇌ 3-Oxododecanoyl-CoA + CoA in the cytosol. Decanoyl-CoA:acetyl-CoA C-acyltransferase (EC 2.3.1.16), encoded by SRB521_RS13925 [WP_033117577.1] or SRB521_RS03160 [WP_033118749.1] or SRB521_RS15655 [WP_116722538.1] or SRB521_RS04125 [WP_075704359.1] or SRB521_RS03215 [WP_033118372.1] or SRB521_RS13925 [WP_033117577.1] or SRB521_RS03160 [WP_033118749.1] or SRB521_RS15655 [WP_116722538.1] or SRB521_RS04125 [WP_075704359.1].
- (S)-Hydroxyhexanoyl-CoA + NAD ⇌ 3-Oxohexanoyl-CoA + NADH + H+ in the cytosol. (S)-Hydroxyhexanoyl-CoA:NAD+ oxidoreductase (EC 1.1.1.211, 1.1.1.35), encoded by SRB521_RS13475 [WP_075704555.1] or SRB521_RS03225 [WP_129868773.1] or SRB521_RS03255 [WP_075705277.1] or SRB521_RS04105 [WP_033118709.1].
- Acetyl-CoA + Butyryl-CoA ⇌ CoA + 3-Oxohexanoyl-CoA in the cytosol. butanoyl-CoA:acetyl-CoA C-butanoyltransferase (EC 2.3.1.16, 2.3.1.9), encoded by SRB521_RS03215 [WP_033118372.1] or SRB521_RS13925 [WP_033117577.1] or SRB521_RS03160 [WP_033118749.1] or SRB521_RS15655 [WP_116722538.1] or SRB521_RS04125 [WP_075704359.1] or SRB521_RS13925 [WP_033117577.1] or SRB521_RS03160 [WP_033118749.1] or SRB521_RS15655 [WP_116722538.1] or SRB521_RS04125 [WP_075704359.1].
- (S)-3-Hydroxytetradecanoyl-CoA ⇌ H2O + (2E)-Tetradecenoyl-CoA in the cytosol. (S)-3-Hydroxytetradecanoyl-CoA hydro-lyase (EC 4.2.1.17, 4.2.1.74), encoded by SRB521_RS13450 [WP_116722394.1] or SRB521_RS04095 [WP_116722246.1] or SRB521_RS03190 [WP_033118376.1] or SRB521_RS04090 [WP_116722245.1] or SRB521_RS09545 [WP_033116839.1] or SRB521_RS12490 [WP_033117385.1] or SRB521_RS12445 [WP_058118253.1] or SRB521_RS01755 [WP_116721502.1] or SRB521_RS11310 [WP_075703487.1].
- (S)-Hydroxyhexanoyl-CoA ⇌ H2O + (2E)-Hexenoyl-CoA in the cytosol. (S)-Hydroxyhexanoyl-CoA hydro-lyase (EC 4.2.1.-, 4.2.1.17, 4.2.1.74), encoded by SRB521_RS13450 [WP_116722394.1] or SRB521_RS04095 [WP_116722246.1] or SRB521_RS03190 [WP_033118376.1] or SRB521_RS04090 [WP_116722245.1] or SRB521_RS09545 [WP_033116839.1] or SRB521_RS12490 [WP_033117385.1] or SRB521_RS12445 [WP_058118253.1] or SRB521_RS01755 [WP_116721502.1] or SRB521_RS11310 [WP_075703487.1].
- Acetyl-CoA + Lauroyl-CoA ⇌ 3-Oxotetradecanoyl-CoA + CoA in the cytosol. Lauroyl-CoA:acetyl-CoA C-acyltransferase (EC 2.3.1.16), encoded by SRB521_RS13925 [WP_033117577.1] or SRB521_RS03160 [WP_033118749.1] or SRB521_RS15655 [WP_116722538.1] or SRB521_RS04125 [WP_075704359.1] or SRB521_RS13925 [WP_033117577.1] or SRB521_RS03160 [WP_033118749.1] or SRB521_RS15655 [WP_116722538.1] or SRB521_RS04125 [WP_075704359.1].